Path2Models BMID000000140246: Reactions with no subsystem (part 4 of 6)
Organism: Rhodopseudomonas palustris (strain BisA53)
825 reactions and 663 genes.

372. MNXR21331_i, EC 1.1.1.35
   H(+) + NADH(2-) + 4-hydroxybenzoyl-acetyl-CoA ⇌ 3-(4-hydroxyphenyl)-3-hydroxy-propionyl-CoA + NAD(+)  (intracellular)
   Genes: MetaCyc_GHR9_682_MONOMER or MetaCyc_GHR9_3258_MONOMER or MetaCyc_GHR9_3819_MONOMER

373. MNXR21330_i, EC 4.2.1.17
   H2O + 4-coumaroyl-CoA ⇌ 3-(4-hydroxyphenyl)-3-hydroxy-propionyl-CoA  (intracellular)
   Genes: MetaCyc_GHR9_124_MONOMER or MetaCyc_GHR9_622_MONOMER or MetaCyc_GHR9_1009_MONOMER or MetaCyc_GHR9_1089_MONOMER or MetaCyc_GHR9_1853_MONOMER or MetaCyc_GHR9_1992_MONOMER or MetaCyc_GHR9_2886_MONOMER or MetaCyc_GHR9_3858_MONOMER or MetaCyc_GHR9_592_MONOMER or MetaCyc_GHR9_1013_MONOMER or MetaCyc_GHR9_1720_MONOMER or MetaCyc_GHR9_1799_MONOMER or MetaCyc_GHR9_2275_MONOMER or MetaCyc_GHR9_2324_MONOMER or MetaCyc_GHR9_2407_MONOMER or MetaCyc_GHR9_3842_MONOMER or MetaCyc_GHR9_4167_MONOMER

374. MNXR21032_i, EC 1.1.1.1
   H(+) + NADH(2-) + (5-hydroxyindol-3-yl)acetaldehyde ⇌ NAD(+) + 5-hydroxytryptophol  (intracellular)
   Genes: MetaCyc_GHR9_40_MONOMER or MetaCyc_GHR9_116_MONOMER or MetaCyc_GHR9_594_MONOMER or MetaCyc_GHR9_616_MONOMER or MetaCyc_GHR9_676_MONOMER or MetaCyc_GHR9_2036_MONOMER or MetaCyc_GHR9_2100_MONOMER or MetaCyc_GHR9_2323_MONOMER or MetaCyc_GHR9_2632_MONOMER or MetaCyc_GHR9_2830_MONOMER or MetaCyc_GHR9_3299_MONOMER or MetaCyc_GHR9_3331_MONOMER or MetaCyc_GHR9_3685_MONOMER or MetaCyc_GHR9_3731_MONOMER or MetaCyc_GHR9_4446_MONOMER or MetaCyc_GHR9_4728_MONOMER

375. MNXR37719_i, EC 1.5.1.-
   5,6,7,8-tetrahydrobiopterin + NAD(+) ⇌ H(+) + NADH(2-) + 7,8-dihydrobiopterin  (intracellular)

376. MNXR37718_i, EC 4.2.1.96
   4a-hydroxytetrahydrobiopterin ⇌ H2O + 7,8-dihydrobiopterin  (intracellular)
   Genes: MetaCyc_GHR9_2734_MONOMER

377. MNXR62629_i, EC 1.1.1.35
   H(+) + NADH(2-) + 3-oxohexanoyl-CoA ⇌ (S)-3-hydroxyhexanoyl-CoA + NAD(+)  (intracellular)
   Genes: MetaCyc_GHR9_682_MONOMER or MetaCyc_GHR9_3258_MONOMER or MetaCyc_GHR9_3819_MONOMER

378. MNXR62610_i, EC 1.1.1.35
   H(+) + NADH(2-) + 3-oxodecanoyl-CoA ⇌ (S)-3-hydroxydecanoyl-CoA + NAD(+)  (intracellular)
   Genes: MetaCyc_GHR9_682_MONOMER or MetaCyc_GHR9_3258_MONOMER or MetaCyc_GHR9_3819_MONOMER

379. MNXR62675_i, EC 1.2.1.-
   H(+) + NADH(2-) + propanoyl-CoA ⇌ CoA + NAD(+) + propanal  (intracellular)

380. MNXR11285_i, EC 1.1.1.145
   H(+) + NADH(2-) + 17alpha-hydroxypregn-5-ene-3,20-dione ⇌ 17alpha-hydroxypregnenolone + NAD(+)  (intracellular)
   Genes: MetaCyc_GHR9_1339_MONOMER

381. MNXR19173_i, EC 1.1.1.145
   H(+) + NADH(2-) + a 3-oxo-δ5-steroid ⇌ a 3β-hydroxy-δ5-steroid + NAD(+)  (intracellular)
   Genes: MetaCyc_GHR9_1339_MONOMER

382. MNXR24684_i, EC 1.1.1.145
   H(+) + NADH(2-) + pregn-5-ene-3,20-dione ⇌ pregnenolone + NAD(+)  (intracellular)
   Genes: MetaCyc_GHR9_1339_MONOMER

383. MNXR22367_i, EC 1.1.1.145
   H(+) + NADH(2-) + 3-oxo-24-ethyl-cholest-5-ene ⇌ sitosterol + NAD(+)  (intracellular)
   Genes: MetaCyc_GHR9_1339_MONOMER

384. MNXR22309_i, EC 1.1.1.145
   H(+) + NADH(2-) + cholest-5-en-3-one ⇌ cholesterol + NAD(+)  (intracellular)
   Genes: MetaCyc_GHR9_1339_MONOMER

385. MNXR22364_i, EC 1.2.1.-
   2 H(+) + NADH(2-) + 3-oxo-24-ethyl-cholest-4-en-26-oate ⇌ 3-oxo-24-ethyl-26-al-cholest-4-ene + H2O + NAD(+)  (intracellular)

386. MNXR22365_i, EC 1.1.1.-
   H(+) + NADH(2-) + 3-oxo-24-ethyl-26-al-cholest-4-ene ⇌ 3-oxo-24-ethyl-26-hydroxy-cholest-4-ene + NAD(+)  (intracellular)

387. MNXR22366_i, EC 1.14.13.-
   H(+) + NADH(2-) + 3-oxo-24-ethyl-cholest-4-ene + dioxygen ⇌ 3-oxo-24-ethyl-26-hydroxy-cholest-4-ene + H2O + NAD(+)  (intracellular)

388. MNXR62107_i, EC 1.8.1.-
   H2O + NAD(+) + a primary alcohol ⇌ H(+) + NADH(2-) + alkyl hydroperoxide  (intracellular)
   Genes: MetaCyc_GHR9_4404_MONOMER or MetaCyc_GHR9_4561_MONOMER or MetaCyc_GHR9_4562_MONOMER

389. MNXR21503_i
   H(+) + NADH(2-) + 3-dehydrocholate ⇌ isocholate + NAD(+)  (intracellular)
   Genes: MetaCyc_GHR9_1339_MONOMER

390. MNXR19524_i, EC 2.4.2.37
   ADP-D-ribosyl-(dinitrogen reductase) + nicotinamide ⇌ a dinitrogen reductase + NAD(+)  (intracellular)
   Genes: MetaCyc_GHR9_852_MONOMER or MetaCyc_GHR9_3926_MONOMER

391. MNXR19817_i, EC 3.2.2.24
   ADP-D-ribosyl-(dinitrogen reductase) ⇌ a dinitrogen reductase + ADP-D-ribose  (intracellular)
   Genes: MetaCyc_GHR9_851_MONOMER

392. RXN-13873
   cyclic ADP-ribose: C15H20N5O13P2 + H2O ⇌ ADP-D-ribose + H(+)  (intracellular)

393. MNXR22552_i, EC 1.1.1.-
   NADH(2-) + CO(2) + D-ribulose 5-phosphate(2-) ⇌ 6-phosphonatooxy-D-gluconate + NAD(+)  (intracellular)

394. MNXR61938_i, EC 6.5.1.2
   DNA + NAD(+) + (deoxynucleotides)(m) ⇌ AMP + beta-nicotinamide D-ribonucleotide + (deoxynucleotides)(m)  (intracellular)
   Genes: MetaCyc_GHR9_2139_MONOMER

395. MNXR61937_i, EC 6.5.1.1
   diphosphate(3-) + AMP + deoxyribonucleotide ⇌ deoxyribonucleotide + ATP + (deoxynucleotides)(m)  (intracellular)
   Genes: MetaCyc_GHR9_734_MONOMER or MetaCyc_GHR9_3763_MONOMER

396. MNXR61460_i, EC 1.2.1.27
   H(+) + NADH(2-) + bicarbonate + propanoyl-CoA ⇌ CoA + H2O + 2-methyl-3-oxopropanoate + NAD(+)  (intracellular)
   Genes: MetaCyc_GHR9_2403_MONOMER

397. MNXR62331_i, EC 1.2.1.27
   H(+) + NADH(2-) + bicarbonate + propanoyl-CoA ⇌ CoA + H2O + NAD(+) + (S)-methylmalonate semialdehyde  (intracellular)

398. RXN-14056
   (R)-methylmalonate-semialdehyde ⇌ (S)-methylmalonate semialdehyde  (intracellular)

399. MNXR64148_i, EC 1.2.1.-
   H2O + fatty aldehyde + NAD(+) ⇌ 2 H(+) + NADH(2-) + a straight chain 2,3,4-saturated fatty acid  (intracellular)

400. MNXR64149_i, EC 6.2.1.-
   diphosphate(3-) + AMP + a straight chain 2,3,4-saturated fatty acyl CoA ⇌ CoA + ATP + a straight chain 2,3,4-saturated fatty acid  (intracellular)
   Genes: MetaCyc_GHR9_1800_MONOMER or MetaCyc_GHR9_3862_MONOMER

401. MNXR22348_i
   NADH(2-) + H2O ⇌ (6S)-6beta-hydroxy-1,4,5,6-tetrahydronicotinamide adenine dinucleotide  (intracellular)

402. MNXR22349_i
   NADH(2-) + H2O ⇌ (6R)-6beta-hydroxy-1,4,5,6-tetrahydronicotinamide adenine dinucleotide  (intracellular)

403. RXN66-479
   phytenal: C20H38O + NAD(+) + H2O ⇌ phytenate: C20H37O2 + NADH(2-) + 2 H(+)  (intracellular)

404. NADH:acceptor oxidoreductase, EC 1.6.99.3, 1.6.99.5
   H(+) + NADH(2-) + an oxidized electron acceptor ⇌ AH2 + NAD(+)  (intracellular)
   Genes: MetaCyc_GHR9_1728_MONOMER or MetaCyc_GHR9_2659_MONOMER or MetaCyc_GHR9_967_MONOMER or MetaCyc_GHR9_970_MONOMER or MetaCyc_GHR9_1729_MONOMER or MetaCyc_GHR9_1731_MONOMER or MetaCyc_GHR9_1737_MONOMER or MetaCyc_GHR9_1738_MONOMER or MetaCyc_GHR9_1739_MONOMER or MetaCyc_GHR9_2551_MONOMER or MetaCyc_GHR9_2558_MONOMER or MetaCyc_GHR9_3909_MONOMER or MetaCyc_GHR9_3911_MONOMER or MetaCyc_GHR9_4698_MONOMER

405. formate:acceptor oxidoreductase, EC 1.1.99.33
   H(+) + formate + an oxidized electron acceptor ⇌ CO(2) + AH2  (intracellular)
   Genes: MetaCyc_GHR9_4697_MONOMER

406. MNXR63676_i
   AH2 + benzoylsuccinyl-CoA ⇌ 2-carboxymethyl-3-hydroxyphenylpropionyl-CoA + an oxidized electron acceptor  (intracellular)
   Genes: MetaCyc_GHR9_682_MONOMER or MetaCyc_GHR9_3258_MONOMER or MetaCyc_GHR9_3819_MONOMER

407. hydrogen:(acceptor) oxidoreductase, EC 1.12.1.2, 1.12.2.1, 1.12.99.6
   AH2 ⇌ an oxidized electron acceptor + H2  (intracellular)
   Genes: MetaCyc_GHR9_1250_MONOMER or MetaCyc_GHR9_1248_MONOMER

408. MNXR63289_i
   H(+) + 2-acetyllactate + an oxidized electron acceptor ⇌ CO(2) + butane-2,3-dione + AH2  (intracellular)

409. (R)-2-hydroxy-acid:acceptor 2-oxidoreductase, EC 1.1.99.6
   pyruvate + AH2 ⇌ (R)-lactate + an oxidized electron acceptor  (intracellular)
   Genes: MetaCyc_GHR9_107_MONOMER or MetaCyc_GHR9_1706_MONOMER or MetaCyc_GHR9_3640_MONOMER

410. AMP,sulfite:acceptor oxidoreductase (adenosine-5'-phosphosulfate-forming), EC 1.8.99.2
   2 H(+) + AMP + HSO(3)(-) + an oxidized electron acceptor ⇌ AH2 + adenosine 5'-phosphosulfate  (intracellular)
   Genes: MetaCyc_GHR9_1784_MONOMER

411. MNXR57578_i, EC 4.1.99.19
   2 H(+) + 2-iminoacetate + 5'-deoxyadenosine + L-methionine zwitterion + 4-methylphenol + an oxidized electron acceptor ⇌ S-adenosyl-L-methionine + AH2 + L-tyrosine zwitterion  (intracellular)

412. MNXR63946_i
   H(+) + H2O + (Z)-3-aminoacrylate + an oxidized electron acceptor ⇌ AH2 + (Z)-3-aminoperacrylic acid  (intracellular)

413. D-amino-acid:(acceptor) oxidoreductase (deaminating), EC 1.4.99.1
   H2O + a D-amino acid + an oxidized electron acceptor ⇌ H(+) + NH4(+) + AH2 + a 2-oxocarboxylate  (intracellular)
   Genes: MetaCyc_GHR9_1699_MONOMER

414. MNXR24220_i, EC 1.7.2.2
   7 H(+) + nitrite + 6 a reduced cytochrome c552 ⇌ 6 an oxidized cytochrome c552 + NH4(+) + 2 H2O  (intracellular)

415. MNXR37222_i, EC 2.5.1.61
   4 H(+) + H2O + 4 porphobilinogen(1-) ⇌ 4 H(+) + 4 NH4(+) + hydroxymethylbilane  (intracellular)
   Genes: MetaCyc_GHR9_1322_MONOMER

416. MNXR32575_i, EC 4.2.1.75
   H2O + uroporphyrinogen III(8-) ⇌ hydroxymethylbilane  (intracellular)
   Genes: MetaCyc_GHR9_66_MONOMER or MetaCyc_GHR9_4260_MONOMER

417. MNXR24226_i
   H(+) + NH4(+) ⇌ NH4(+)  (intracellular)

418. MNXR63351_i
   2 H(+) + H2O + dioxygen + 4-Imidazolone-5-propanoate ⇌ NH4(+) + formate + 4-oxoglutaramate  (intracellular)

419. GTP 7,8-8,9-dihydrolase, EC 3.5.4.16
   H2O + GTP ⇌ H(+) + formate + 7,8-dihydroneopterin 3'-triphosphate(4-)  (intracellular)
   Genes: MetaCyc_GHR9_810_MONOMER or MetaCyc_GHR9_2368_MONOMER

420. MNXR22038_i
   H(+) + a reduced hydrogenase 3 + CO(2) ⇌ an oxidized hydrogenase 3 + formate  (intracellular)
   Genes: MetaCyc_GHR9_4697_MONOMER

421. MNXR62576_i
   2 H(+) + a reduced hydrogenase 3 ⇌ an oxidized hydrogenase 3 + H2  (intracellular)

422. MNXR22864_i
   H2O + formyl-isoglutamine ⇌ formate + L-isoglutamine  (intracellular)

423. Formyl-L-methionyl peptide amidohydrolase, EC 3.5.1.88
   H2O + formyl-L-methionyl peptide ⇌ H(+) + formate + methionyl peptide  (intracellular)
   Genes: MetaCyc_GHR9_664_MONOMER

424. MNXR63855_i, EC 2.8.3.16
   formate + oxalyl-CoA(5-) ⇌ oxalate(2-) + formyl-CoA  (intracellular)
   Genes: MetaCyc_GHR9_445_MONOMER or MetaCyc_GHR9_1975_MONOMER

425. MNXR62057_i, EC 4.1.1.8
   H(+) + oxalyl-CoA(5-) ⇌ CO(2) + formyl-CoA  (intracellular)
   Genes: MetaCyc_GHR9_2206_MONOMER

426. MNXR11510_i, EC 6.3.4.6
   2 H(+) + urea-1-carboxylate + ADP + phosphate ⇌ urea + CO(2) + H2O + ATP  (intracellular)
   Genes: MetaCyc_GHR9_1236_MONOMER

427. MNXR24053_i
   CO(2) + Cl(-) + protoanemonin ⇌ (2-chloro-5-oxo-2,5-dihydro-2-furyl)acetate  (intracellular)

428. MNXR13050_i
   H2O + (2-chloro-5-oxo-2,5-dihydro-2-furyl)acetate ⇌ 2 H(+) + Cl(-) + maleylacetate  (intracellular)

429. MNXR20884_i
   H(+) + 2-oxo-2H-pyran-4,6-dicarboxylate + Cl(-) ⇌ 6-chloro-2-hydroxy-4-carboxymuconate-6-semialdehyde  (intracellular)

430. MNXR20883_i, EC 1.13.11.8
   H(+) + 6-chloro-2-hydroxy-4-carboxymuconate-6-semialdehyde ⇌ dioxygen + 5-chloroprotocatechuate  (intracellular)
   Genes: MetaCyc_GHR9_759_MONOMER or MetaCyc_GHR9_760_MONOMER

431. L-phenylalanine,tetrahydrobiopterin:oxygen oxidoreductase(4-hydroxylating), EC 1.14.16.1
   5,6,7,8-tetrahydrobiopterin + dioxygen + L-phenylalanine ⇌ 4a-hydroxytetrahydrobiopterin + L-tyrosine zwitterion  (intracellular)

432. R07465
   2-iminoacetate + C15815 + L-tyrosine zwitterion ⇌ 4-methyl-5-(2-phosphonatooxyethyl)thiazole(2-)  (intracellular)
   Genes: RPE_2071

433. R07464
   4-methyl-5-(2-phosphonatooxyethyl)thiazole(2-) ⇌ C15815 + 1-deoxy-D-xylulose 5-phosphate(2-) + L-tyrosine zwitterion  (intracellular)
   Genes: RPE_2071

434. RXN-14007
   1-methylthio-xylulose 5-phosphate: C6H11O7PS + 2 H(+) ⇌ 1-deoxy-D-xylulose 5-phosphate(2-) + methanethiol  (intracellular)
   Genes: MetaCyc_GHR9_3714_MONOMER

435. O-acetyl-L-homoserine:methanethiol 3-amino-3-carboxypropyltransferase, EC 2.5.1.49, 4.2.99.10
   H(+) + acetate + L-methionine zwitterion ⇌ methanethiol + O-acetyl-L-homoserine zwitterion  (intracellular)
   Genes: MetaCyc_GHR9_1382_MONOMER or MetaCyc_GHR9_1740_MONOMER or MetaCyc_GHR9_2884_MONOMER

436. MNXR24802_i, EC 2.8.1.10
   2-iminoacetate + 1-deoxy-D-xylulose 5-phosphate(2-) + a thiocarboxy-adenylated-[ThiS-Protein] ⇌ a ThiS sulfur-carrier protein + 2 H2O + (R,Z)- 2-(2-carboxy-4-methylthiazol-5(2H)-ylidene)ethyl phosphate  (intracellular)
   Genes: MetaCyc_GHR9_2088_MONOMER

437. MNXR24017_i, EC 2.7.7.73
   diphosphate(3-) + a carboxy-adenylated-[ThiS sulfur-carrier protein] ⇌ a ThiS sulfur-carrier protein + ATP  (intracellular)

438. MNXR62641_i, EC 2.5.1.3
   2 H(+) + 2-Methyl-4-amino-5-hydroxymethylpyrimidine diphosphate + (R,Z)- 2-(2-carboxy-4-methylthiazol-5(2H)-ylidene)ethyl phosphate ⇌ diphosphate(3-) + CO(2) + thiamine(1+) monophosphate(2-)  (intracellular)
   Genes: MetaCyc_GHR9_2087_MONOMER

439. MNXR22886_i, EC 4.1.1.72
   H(+) + 3-methyl-2-oxobutanoate ⇌ CO(2) + isobutyraldehyde  (intracellular)
   Genes: MetaCyc_GHR9_2206_MONOMER

440. MNXR61480_i, EC 1.2.7.3
   CO(2) + 2 reduced ferredoxin + succinyl-CoA ⇌ CoA + 2 oxidized ferredoxin + 2-oxoglutarate  (intracellular)
   Genes: MetaCyc_GHR9_998_MONOMER or MetaCyc_GHR9_999_MONOMER

441. MNXR62712_i, EC 2.6.1.-
   H(+) + 2-oxoglutarate + an aminated amine donor ⇌ L-glutamate + a deaminated amine donor  (intracellular)

442. MNXR63637_i, EC 2.6.1.-
   H(+) + an aminated amine donor + vanillin ⇌ vanillylamine + a deaminated amine donor  (intracellular)
   Genes: MetaCyc_GHR9_4085_MONOMER

443. L-glutamate:ferredoxin oxidoreductase (deaminating), EC 1.4.7.1
   3 H(+) + NH4(+) + 2 reduced ferredoxin + 2-oxoglutarate ⇌ 2 oxidized ferredoxin + H2O + L-glutamate  (intracellular)
   Genes: MetaCyc_GHR9_776_MONOMER or MetaCyc_GHR9_2626_MONOMER or MetaCyc_GHR9_691_MONOMER

444. 3-(indol-3-yl)pyruvate:ferredoxin oxidoreductase (decarboxylating,CoA-indole-acetylating), EC 1.2.7.8
   CO(2) + reduced ferredoxin + indol-3-ylacetyl-CoA(4-) ⇌ CoA + oxidized ferredoxin + 3-(indol-3-yl)pyruvate  (intracellular)
   Genes: MetaCyc_GHR9_1000_MONOMER or MetaCyc_GHR9_3564_MONOMER

445. MNXR63001_i
   L-glutamate + N-acetylglutaminylglutamine amide ⇌ L-glutamine zwitterion + N-acetylglutaminylglutamine  (intracellular)
   Genes: MetaCyc_GHR9_853_MONOMER

446. MNXR63000_i
   H(+) + CoA + H2O + N-acetylglutaminylglutamine ⇌ acetyl-CoA(4-) + 2 L-glutamine zwitterion  (intracellular)

447. MNXR22346_i, EC 3.1.2.-
   H2O + 3-[(3aS,4S,5R,7aS)-5-hydroxy-7a-methyl-1-oxo-octahydro-1H-inden-4-yl]-3-oxopropanoyl-CoA ⇌ H(+) + 3-[(3aS,4S,5R,7aS)-5-hydroxy-7a-methyl-1-oxo-octahydro-1H-indene-4-carboxylate + acetyl-CoA(4-)  (intracellular)

448. MNXR63875_i, EC 6.4.1.2
   a biotinylated [BCCP dimer] + malonyl-CoA ⇌ a carboxylated-biotinylated [BCCP dimer] + acetyl-CoA(4-)  (intracellular)
   Genes: MetaCyc_GHR9_143_MONOMER or MetaCyc_GHR9_461_MONOMER or MetaCyc_GHR9_3021_MONOMER

449. MNXR20175_i, EC 6.3.4.14
   H(+) + a carboxylated-biotinylated [BCCP dimer] + ADP + phosphate ⇌ ATP + bicarbonate + a biotinylated [BCCP dimer]  (intracellular)

450. MNXR62080_i, EC 6.4.1.3
   H(+) + ADP + phosphate + (S)-methylmalonyl-CoA ⇌ ATP + bicarbonate + propanoyl-CoA  (intracellular)
   Genes: MetaCyc_GHR9_2273_MONOMER or MetaCyc_GHR9_2401_MONOMER or MetaCyc_GHR9_2943_MONOMER

451. MNXR6776_i, EC 4.1.1.31
   oxaloacetate + phosphate ⇌ bicarbonate + phosphoenolpyruvate  (intracellular)
   Genes: MetaCyc_GHR9_1808_MONOMER

452. MNXR61613_i, EC 2.7.3.9
   pyruvate + 3'-phospho-L-histidine ⇌ a [protein]-L-histidine + phosphoenolpyruvate  (intracellular)
   Genes: MetaCyc_GHR9_162_MONOMER

453. MNXR19579_i, EC 2.7.13.3
   H(+) + a protein N-phospho-L-histidine + ADP ⇌ ATP + a [protein]-L-histidine  (intracellular)
   Genes: MetaCyc_GHR9_415_MONOMER or MetaCyc_GHR9_4029_MONOMER or MetaCyc_GHR9_4904_MONOMER or MetaCyc_GHR9_4944_MONOMER

454. MNXR62044_i, EC 2.5.1.56
   H2O + N-acetyl-alpha-D-mannosamine + phosphoenolpyruvate ⇌ phosphate + N-acetylneuraminate  (intracellular)
   Genes: MetaCyc_GHR9_4276_MONOMER

455. MNXR63849_i, EC 2.7.7.43
   H(+) + diphosphate(3-) + CMP-N-acetyl-beta-neuraminate ⇌ CTP(3-) + N-acetylneuraminate  (intracellular)

456. CTP:N-acylneuraminate cytidylyltransferase, EC 2.7.7.43
   diphosphate(3-) + CMP-N-acyl-beta-neuraminate ⇌ N-acylneuraminate + CTP(3-)  (intracellular)
   Genes: MetaCyc_GHR9_4279_MONOMER

457. MNXR24363_i
   H2O + dCTP(3-) + an oxidized flavodoxin ⇌ a reduced flavodoxin + CTP(3-)  (intracellular)

458. RXN-13837
   7-oxoheptanoyl-[acyl-carrier-protein]: + an oxidized flavodoxin + H2O ⇌ a pimelyl-[acp] + a reduced flavodoxin + H(+)  (intracellular)

459. RXN-13834
   acyl-[acyl-carrier protein] + 2 a reduced flavodoxin + 3 dioxygen ⇌ a pimelyl-[acp] + an n-alkanal + 2 an oxidized flavodoxin + 3 H2O + H(+)  (intracellular)

460. MNXR37414_i, EC 2.3.1.47
   H(+) + a pimelyl-[acp] + L-alanine zwitterion ⇌ 8-amino-7-oxononanoic acid zwitterion + CO(2) + holo-[acyl-carrier protein]  (intracellular)
   Genes: MetaCyc_GHR9_3433_MONOMER

461. MNXR37479_i
   intracellular S0 + holo-[acyl-carrier protein] ⇌ a perthiol + intracellular S0  (intracellular)

462. MNXR37480_i
   a DsrEFH complex + a perthiol ⇌ [DsrEFH complex] persulfide + holo-[acyl-carrier protein]  (intracellular)

463. MNXR21810_i
   a DsrEFH complex + [DsrC] persulfide ⇌ [DsrEFH complex] persulfide + a DsrC sulfur carrier protein  (intracellular)

464. MNXR21790_i, EC 1.8.99.1
   3 H2O + [DsrC] persulfide ⇌ HSO(3)(-) + a DsrC sulfur carrier protein  (intracellular)
   Genes: MetaCyc_GHR9_1782_MONOMER

465. MNXR21792_i
   a DsrC protein with an intramolecular disulfide bond ⇌ a DsrC sulfur carrier protein  (intracellular)

466. O3-acetyl-L-serine:thiosulfate 2-amino-2-carboxyethyltransferase (reducing, L-cysteine-forming), EC 2.5.1.47, 2.5.1.49, 4.2.99.8
   H(+) + thioredoxin + trioxidosulfanidosulfate(1-) + O-acetyl-L-serine zwitterion ⇌ thioredoxin disulfide + acetate + L-cysteine zwitterion + HSO(3)(-)  (intracellular)
   Genes: RPE_2734 or RPE_2774 or RPE_3624 or RPE_1365 or RPE_1723 or RPE_2853

467. citrate oxaloacetate-lyase (forming acetate from the pro-S carboxymethyl group of citrate), EC 4.1.3.6
   citrate ⇌ acetate + oxaloacetate  (intracellular)
   Genes: RPE_0340 or RPE_3428 or RPE_3429 or RPE_3430 or RPE_2567 or MetaCyc_GHR9_3461_MONOMER or MetaCyc_GHR9_3462_MONOMER or MetaCyc_GHR9_3463_MONOMER

468. MNXR20227_i, EC 3.1.2.16
   6 H2O + a [citrate-lyase] (acetyl form) ⇌ 6 acetate + a [citrate-lyase] (thiol form)  (intracellular)

469. MNXR19391_i, EC 2.3.1.49
   S-acetylphosphopantotheine(2-) + a [citrate-lyase] (thiol form) ⇌ D-pantetheine 4'-phosphate + a [citrate-lyase] (acetyl form)  (intracellular)

470. MNXR20228_i, EC 4.1.3.34
   oxaloacetate + a [citrate-lyase] (acetyl form) ⇌ a [citrate-lyase] (citryl form)  (intracellular)
   Genes: MetaCyc_GHR9_3461_MONOMER or MetaCyc_GHR9_343_MONOMER or MetaCyc_GHR9_3462_MONOMER or MetaCyc_GHR9_3463_MONOMER

471. MNXR20229_i, EC 2.8.3.10
   citrate + a [citrate-lyase] (acetyl form) ⇌ a [citrate-lyase] (citryl form) + acetate  (intracellular)
   Genes: MetaCyc_GHR9_3461_MONOMER or MetaCyc_GHR9_3462_MONOMER or MetaCyc_GHR9_3463_MONOMER

472. O3-Acetyl-L-serine acetate-lyase (adding hydrogen sulfide), EC 2.5.1.47
   2 H(+) + acetate + L-selenocysteine zwitterion ⇌ H(+) + O-acetyl-L-serine zwitterion + hydrogen selenide  (intracellular)
   Genes: MetaCyc_GHR9_2761_MONOMER or MetaCyc_GHR9_2803_MONOMER or MetaCyc_GHR9_3660_MONOMER

473. MNXR20224_i, EC 6.2.1.22
   acetate + ATP + a [citrate-lyase] (thiol form) ⇌ diphosphate(3-) + AMP + a [citrate-lyase] (acetyl form)  (intracellular)
   Genes: MetaCyc_GHR9_3460_MONOMER

474. MNXR21232_i
   H(+) + ATP + salicylate ⇌ diphosphate(3-) + salicylate-adenylate  (intracellular)

475. MNXR62461_i
   H(+) + AMP + 2-hydroxybenzoyl-CoA ⇌ CoA + salicylate-adenylate  (intracellular)
   Genes: MetaCyc_GHR9_621_MONOMER

476. geranylgeranyl-diphosphate:geranylgeranyl-diphosphate geranylgeranyltransferase, EC 2.5.1.-, 2.5.1.99
   2 Geranylgeranyl diphosphate ⇌ 2 diphosphate(3-) + all-trans-phytoene  (intracellular)
   Genes: MetaCyc_GHR9_1333_MONOMER or MetaCyc_GHR9_1828_MONOMER or MetaCyc_GHR9_1829_MONOMER or MetaCyc_GHR9_2935_MONOMER

477. MNXR62927_i, EC 2.5.1.32
   2 trans,trans,cis-Geranylgeranyl diphosphate ⇌ 2 diphosphate(3-) + 15-cis-phytoene  (intracellular)
   Genes: MetaCyc_GHR9_1333_MONOMER or MetaCyc_GHR9_1828_MONOMER or MetaCyc_GHR9_1829_MONOMER or MetaCyc_GHR9_2935_MONOMER

478. MNXR24870_i, EC 2.7.7.59
   diphosphate(3-) + a uridylylated PII protein ⇌ a PII protein + UTP (3-)  (intracellular)
   Genes: MetaCyc_GHR9_263_MONOMER

479. MNXR24364_i
   H2O + an oxidized flavodoxin + dUTP(3-) ⇌ UTP (3-) + a reduced flavodoxin  (intracellular)

480. RXN-13991
   a 7,8-dihydroxy-long-chain acyl-[acp]: + dioxygen + a reduced flavodoxin ⇌ 7-oxoheptanoyl-[acyl-carrier-protein]: + an n-alkanal + 2 H2O + an oxidized flavodoxin  (intracellular)

481. RXN-13836
   a 7-hydroxy-long-chain acyl-[acp]: + a reduced flavodoxin + dioxygen ⇌ a 7,8-dihydroxy-long-chain acyl-[acp]: + an oxidized flavodoxin + H2O  (intracellular)

482. MNXR24365_i
   H2O + dATP + an oxidized flavodoxin ⇌ ATP + a reduced flavodoxin  (intracellular)

483. MNXR22359_i, EC 6.2.1.-
   diphosphate(3-) + AMP + 3,24-dioxocholest-4-en-26-oyl-CoA ⇌ CoA + ATP + 3,24-dioxo-cholest-4-en-26-oate  (intracellular)

484. MNXR62686_i, EC 3.1.2.-
   2 H(+) + propanoyl-CoA + 3,24-dioxo-cholest-4-en-26-oate ⇌ 3-oxo-24-(isopropanoyl)-cholest-4,24-dien-26-oyl-CoA + H2O  (intracellular)

485. MNXR63945_i, EC 3.1.7.2
   H(+) + diphosphate(3-) + GTP ⇌ H(+) + guanosine 3'-diphosphate 5'-triphosphate + H2O  (intracellular)
   Genes: MetaCyc_GHR9_3059_MONOMER

486. MNXR63935_i, EC 2.5.1.75
   Dimethylallyl diphosphate + polynucleotide ⇌ diphosphate(3-) + a tRNA containing N6-dimethylallyladenosine  (intracellular)
   Genes: MetaCyc_GHR9_2205_MONOMER

487. MNXR36946_i, EC 3.6.1.19
   H2O + ribonucleoside triphosphate ⇌ H(+) + diphosphate(3-) + a nucleoside monophosphate  (intracellular)
   Genes: MetaCyc_GHR9_2916_MONOMER

488. MNXR61637_i, EC 3.1.11.6
   H2O + single-stranded DNA ⇌ a single-stranded oligodeoxyribonucleotide + a nucleoside monophosphate  (intracellular)
   Genes: MetaCyc_GHR9_1084_MONOMER or MetaCyc_GHR9_4666_MONOMER

489. MNXR36846_i, EC 3.1.11.2
   DNA ⇌ DNA + a nucleoside monophosphate  (intracellular)
   Genes: MetaCyc_GHR9_2646_MONOMER

490. MNXR61655_i, EC 3.1.26.4
   H2O + a RNA-DNA hybrid ⇌ DNA + a nucleoside monophosphate  (intracellular)
   Genes: MetaCyc_GHR9_4168_MONOMER or MetaCyc_GHR9_4471_MONOMER

491. MNXR38002_i, EC 3.1.13.5
   a tRNA precursor with a short 3' extension ⇌ an uncharged tRNA + a nucleoside monophosphate  (intracellular)
   Genes: MetaCyc_GHR9_3311_MONOMER

492. MNXR38000_i, EC 2.7.7.56
   ribonucleoside diphosphate + an uncharged tRNA ⇌ a tRNA precursor with a short 3' extension + phosphate  (intracellular)
   Genes: MetaCyc_GHR9_356_MONOMER

493. MNXR19665_i, EC 3.1.26.5
   a tRNA precursor with a 5' extension and a short 3' extension ⇌ a single-stranded RNA + a tRNA precursor with a short 3' extension  (intracellular)
   Genes: MetaCyc_GHR9_651_MONOMER or MetaCyc_GHR9_3012_MONOMER

494. MNXR19661_i, EC 3.1.26.12
   RNase E degradation substrate mRNA ⇌ a single-stranded RNA  (intracellular)
   Genes: MetaCyc_GHR9_3012_MONOMER

495. MNXR24321_i, EC 3.1.26.12
   RNase E mRNA processing substrate ⇌ RNase E processing product mRNA + a single-stranded RNA  (intracellular)
   Genes: MetaCyc_GHR9_3012_MONOMER

496. MNXR24322_i, EC 3.1.26.12
   5S rRNA + 2 a single-stranded RNA ⇌ 9S rRNA  (intracellular)
   Genes: MetaCyc_GHR9_3012_MONOMER

497. MNXR24308_i, EC 3.1.26.5
   a tRNA precursor with a 5' extension ⇌ a single-stranded RNA + an uncharged tRNA  (intracellular)
   Genes: MetaCyc_GHR9_3012_MONOMER

498. MNXR24323_i, EC 3.1.26.12
   RNase G degradation substrate mRNA ⇌ 2 a single-stranded RNA  (intracellular)
   Genes: MetaCyc_GHR9_3012_MONOMER

499. MNXR19663_i, EC 3.1.26.3
   RNase III mRNA processing substrate ⇌ RNase III processing product mRNA + 2 a single-stranded RNA  (intracellular)
   Genes: MetaCyc_GHR9_3012_MONOMER or MetaCyc_GHR9_3055_MONOMER

500. MNXR61640_i, EC 3.1.13.5
   a nucleoside monophosphate + polynucleotide ⇌ a tRNA precursor  (intracellular)
   Genes: MetaCyc_GHR9_3311_MONOMER

501. MNXR38001_i, EC 3.1.13.5
   a tRNA precursor with a 5' extension and a short 3' extension ⇌ a tRNA precursor with a 5' extension + a nucleoside monophosphate  (intracellular)
   Genes: MetaCyc_GHR9_3311_MONOMER

502. MNXR37999_i, EC 2.7.7.56
   ribonucleoside diphosphate + a tRNA precursor with a 5' extension ⇌ a tRNA precursor with a 5' extension and a short 3' extension + phosphate  (intracellular)
   Genes: MetaCyc_GHR9_356_MONOMER

503. MNXR24313_i, EC 3.1.26.12
   a polycistronic tRNA precursor ⇌ a tRNA precursor with a 5' extension and a short 3' extension + a polycistronic tRNA precursor  (intracellular)
   Genes: MetaCyc_GHR9_3012_MONOMER

504. MNXR37998_i, EC 3.1.13.1
   a tRNA precursor with a 5' extension and a long 3' trailer ⇌ a tRNA precursor with a 5' extension and a short 3' extension + a nucleoside monophosphate  (intracellular)
   Genes: MetaCyc_GHR9_3012_MONOMER or MetaCyc_GHR9_3413_MONOMER

505. MNXR37948_i, EC 3.1.11.-
   DNA ⇌ a nucleoside monophosphate  (intracellular)
   Genes: MetaCyc_GHR9_404_MONOMER or MetaCyc_GHR9_1866_MONOMER or MetaCyc_GHR9_4919_MONOMER or MetaCyc_GHR9_4927_MONOMER

506. MNXR37944_i, EC 3.1.13.1
   a tRNA precursor with a 5' extension and a long 3' trailer ⇌ a tRNA precursor with a 5' extension + a nucleoside monophosphate  (intracellular)
   Genes: MetaCyc_GHR9_3413_MONOMER

507. MNXR38004_i, EC 3.1.13.1
   a nucleoside monophosphate ⇌ mutated tRNA  (intracellular)
   Genes: MetaCyc_GHR9_3413_MONOMER

508. MNXR36848_i, EC 3.1.13.1
   a nucleoside monophosphate ⇌ RNase II degradation substrate mRNA  (intracellular)
   Genes: MetaCyc_GHR9_3012_MONOMER or MetaCyc_GHR9_3413_MONOMER

509. MNXR61634_i, EC 3.1.11.1
   H2O + DNA ⇌ DNA + a nucleoside monophosphate  (intracellular)
   Genes: MetaCyc_GHR9_2494_MONOMER

510. MNXR61738_i, EC 3.2.2.21
   DNA + an alkylated nucleobase ⇌ an alkylated DNA + H2O  (intracellular)
   Genes: MetaCyc_GHR9_2780_MONOMER

511. Deoxynucleoside triphosphate:DNA deoxynucleotidyltransferase, EC 2.7.7.31, 2.7.7.49, 2.7.7.7
   2'-deoxyribonucleoside triphosphate + DNA ⇌ diphosphate(3-) + DNA  (intracellular)
   Genes: MetaCyc_GHR9_391_MONOMER or MetaCyc_GHR9_404_MONOMER or MetaCyc_GHR9_1866_MONOMER or MetaCyc_GHR9_3323_MONOMER or MetaCyc_GHR9_4919_MONOMER or MetaCyc_GHR9_4927_MONOMER or MetaCyc_GHR9_2_MONOMER or MetaCyc_GHR9_380_MONOMER or MetaCyc_GHR9_1844_MONOMER or MetaCyc_GHR9_2574_MONOMER or MetaCyc_GHR9_2897_MONOMER or MetaCyc_GHR9_3421_MONOMER or MetaCyc_GHR9_4863_MONOMER or MetaCyc_GHR9_4872_MONOMER

512. MNXR36914_i, EC 3.2.2.23
   DNA + 2,6-diamino-5-formamido-4-hydroxypyrimidine ⇌ a DNA containing ring-opened 7-methylguanine + H2O  (intracellular)
   Genes: MetaCyc_GHR9_476_MONOMER

513. MNXR24304_i, EC 2.1.3.-
   diphosphate(3-) + AMP + MONOMER0-4166 + phosphate ⇌ carbamoyl phosphate(2-) + EG10487-MONOMER + ATP  (intracellular)
   Genes: MetaCyc_GHR9_1260_MONOMER

514. MNXR62640_i, EC 2.5.1.3
   2 H(+) + 2-Methyl-4-amino-5-hydroxymethylpyrimidine diphosphate + 2-(2-carboxy-4-methylthiazol-5-yl)ethyl phosphate ⇌ diphosphate(3-) + CO(2) + thiamine(1+) monophosphate(2-)  (intracellular)
   Genes: MetaCyc_GHR9_2087_MONOMER

515. MNXR64061_i, EC 6.4.1.3
   H(+) + 2-carboxyl-cerotoyl-CoA ⇌ hexacosanoyl-CoA + CO(2)  (intracellular)
   Genes: MetaCyc_GHR9_2273_MONOMER or MetaCyc_GHR9_2401_MONOMER or MetaCyc_GHR9_2943_MONOMER

516. MNXR63219_i
   H(+) + a 2(R)-hydroperoxy fatty acid ⇌ CO(2) + H2O + fatty aldehyde  (intracellular)

517. MNXR3069_i, EC 1.1.1.42
   D-threo-isocitrate(3-) + NADP(+) ⇌ CO(2) + 2-oxoglutarate + NADPH  (intracellular)

518. MNXR24112_i, EC 1.2.4.1
   H(+) + pyruvate + a [pyruvate dehydrogenase E2 protein] N6-lipoyl-L-lysine ⇌ CO(2) + a [pyruvate dehydrogenase E2 protein] N6-S-acetyldihydrolipoyl-L-lysine  (intracellular)
   Genes: MetaCyc_GHR9_2636_MONOMER or MetaCyc_GHR9_2638_MONOMER

519. MNXR24111_i, EC 2.3.1.12
   CoA + a [pyruvate dehydrogenase E2 protein] N6-S-acetyldihydrolipoyl-L-lysine ⇌ a [pyruvate dehydrogenase E2 protein] N6-dihydrolipoyl-L-lysine + acetyl-CoA(4-)  (intracellular)

520. MNXR24110_i, EC 1.8.1.4
   H(+) + NADH(2-) + a [pyruvate dehydrogenase E2 protein] N6-lipoyl-L-lysine ⇌ a [pyruvate dehydrogenase E2 protein] N6-dihydrolipoyl-L-lysine + NAD(+)  (intracellular)
   Genes: MetaCyc_GHR9_293_MONOMER or MetaCyc_GHR9_2642_MONOMER

521. Dihydrolipoamide:NAD+ oxidoreductase, EC 1.8.1.4
   H(+) + NADH(2-) + lipoamide ⇌ (R)-dihydrolipoamide + NAD(+)  (intracellular)
   Genes: MetaCyc_GHR9_293_MONOMER or MetaCyc_GHR9_2642_MONOMER